A KEGG organism pathway
Organism: Hymenobacter sp. BT18 (Prokaryotes > Bacteria > Bacteroidota > Hymenobacter) (part 1 of 2)
Genes are placed on KEGG's reference pathway by orthology. The organism may not use every step.

## Reaction sequence 1
1) D-Fructose 6-phosphate + D-Glyceraldehyde 3-phosphate <=> D-Erythrose 4-phosphate + D-Xylulose 5-phosphate (R01067, EC 2.2.1.1). Catalysed by transketolase: HER32_02695, HER32_02710, tkt (HER32_04180).
2) D-Erythrose 4-phosphate + D-Fructose 6-phosphate <=> Sedoheptulose 7-phosphate + D-Glyceraldehyde 3-phosphate. Sedoheptulose 7-phosphate + D-Glyceraldehyde 3-phosphate <=> D-Erythrose 4-phosphate + D-Fructose 6-phosphate (R08575, EC 2.2.1.2). Catalysed by transaldolase: tal (HER32_04185), fsa (HER32_18355); transaldolase / glucose-6-phosphate isomerase: HER32_03915.
3) Sedoheptulose 7-phosphate + D-Glyceraldehyde 3-phosphate <=> D-Ribose 5-phosphate + D-Xylulose 5-phosphate (R01641, EC 2.2.1.1). Catalysed by transketolase: HER32_02695, HER32_02710, tkt.
4) D-Xylulose 5-phosphate <=> D-Ribulose 5-phosphate. D-Ribulose 5-phosphate <=> D-Xylulose 5-phosphate (R01529, EC 5.1.3.1). Catalysed by ribulose-phosphate 3-epimerase: rpe (HER32_00630).
5) D-Ribulose 5-phosphate <=> D-Ribose 5-phosphate. D-Ribose 5-phosphate <=> D-Ribulose 5-phosphate (R01056, EC 5.3.1.6). Catalysed by ribose 5-phosphate isomerase B: rpiB (HER32_10625).

## Reaction sequence 2
1) Acetyl-CoA <=> Acetyl phosphate. Acetyl-CoA + Orthophosphate <=> CoA + Acetyl phosphate (R00230, EC 2.3.1.8). Catalysed by phosphate acetyltransferase: pta (HER32_14450).
2) Acetyl phosphate <=> Acetate. ATP + Acetate <=> ADP + Acetyl phosphate (R00315, EC 2.7.2.1). Catalysed by acetate kinase: HER32_14435.

## Reaction sequence 3 (genes listed for only part of it)
1) CO2 + D-Ribulose 1,5-bisphosphate <=> 3-Phospho-D-glycerate. Reaction R00024. No gene is listed for this step.
2) 3-Phospho-D-glycerate <=> 3-Phospho-D-glyceroyl phosphate. ATP + 3-Phospho-D-glycerate <=> ADP + 3-Phospho-D-glyceroyl phosphate (R01512, EC 2.7.2.3). Catalysed by phosphoglycerate kinase: pgk (HER32_17630).
3) 3-Phospho-D-glyceroyl phosphate <=> D-Glyceraldehyde 3-phosphate. D-Glyceraldehyde 3-phosphate + Orthophosphate + NAD+ <=> 3-Phospho-D-glyceroyl phosphate + NADH + H+ (R01061, EC 1.2.1.12). Catalysed by glyceraldehyde 3-phosphate dehydrogenase (phosphorylating): gap (HER32_02380).
4) D-Glyceraldehyde 3-phosphate <=> Glycerone phosphate (R01015, EC 5.3.1.1). Catalysed by triosephosphate isomerase (TIM): HER32_13170.
5) D-Glyceraldehyde 3-phosphate + Glycerone phosphate <=> D-Fructose 1,6-bisphosphate. D-Fructose 1,6-bisphosphate <=> Glycerone phosphate + D-Glyceraldehyde 3-phosphate (R01068, EC 4.1.2.13). Catalysed by fructose-bisphosphate aldolase, class II: fbaA (HER32_15140); fructose-bisphosphate aldolase, class I: HER32_06505.
6) D-Fructose 1,6-bisphosphate <=> D-Fructose 6-phosphate. D-Fructose 1,6-bisphosphate + H2O <=> D-Fructose 6-phosphate + Orthophosphate (R00762, EC 3.1.3.11). Catalysed by fructose-1,6-bisphosphatase I: fbp (HER32_19275).
7) D-Fructose 6-phosphate + D-Glyceraldehyde 3-phosphate <=> D-Erythrose 4-phosphate + D-Xylulose 5-phosphate. Reaction R01067 (HER32_02695, HER32_02710, tkt), as in step 1 of reaction sequence 1.
8) D-Erythrose 4-phosphate + Glycerone phosphate <=> Sedoheptulose 1,7-bisphosphate. Sedoheptulose 1,7-bisphosphate <=> Glycerone phosphate + D-Erythrose 4-phosphate (R01829, EC 4.1.2.13). Catalysed by fructose-bisphosphate aldolase, class II: fbaA; fructose-bisphosphate aldolase, class I: HER32_06505.
9) From the product of step 7: D-Erythrose 4-phosphate + D-Fructose 6-phosphate <=> Sedoheptulose 7-phosphate + D-Glyceraldehyde 3-phosphate. Reaction R08575 (tal, fsa, HER32_03915), as in step 2 of reaction sequence 1.
10) From the product of step 8: Sedoheptulose 1,7-bisphosphate <=> Sedoheptulose 7-phosphate. Reaction R01845. No gene is listed for this step.
11) Sedoheptulose 7-phosphate + D-Glyceraldehyde 3-phosphate <=> D-Ribose 5-phosphate + D-Xylulose 5-phosphate. Reaction R01641 (HER32_02695, HER32_02710, tkt), as in step 3 of reaction sequence 1.
12) D-Ribose 5-phosphate <=> D-Ribulose 5-phosphate. Reaction R01056 (rpiB), as in step 5 of reaction sequence 1.
13) From the product of step 11: D-Xylulose 5-phosphate <=> D-Ribulose 5-phosphate. Reaction R01529 (rpe), as in step 4 of reaction sequence 1.
14) D-Ribulose 5-phosphate <=> D-Ribulose 1,5-bisphosphate. Reaction R01523. No gene is listed for this step.

## Reaction sequence 4 (genes listed for only part of it)
1) beta-D-Glucose 6-phosphate <=> D-Glucono-1,5-lactone 6-phosphate. Reaction R02736 or R10907. No gene is listed for this step.
2) D-Glucono-1,5-lactone 6-phosphate <=> 6-Phospho-D-gluconate. D-Glucono-1,5-lactone 6-phosphate + H2O <=> 6-Phospho-D-gluconate (R02035, EC 3.1.1.31). Catalysed by 6-phosphogluconolactonase: HER32_01330.
3) 6-Phospho-D-gluconate <=> D-Ribulose 5-phosphate. Reaction R01528 or R10221. No gene is listed for this step.
4) D-Ribulose 5-phosphate <=> D-Xylulose 5-phosphate. Reaction R01529 (rpe), as in step 4 of reaction sequence 1.
5) From the product of step 3: D-Ribulose 5-phosphate <=> D-Ribose 5-phosphate. Reaction R01056 (rpiB), as in step 5 of reaction sequence 1.
6) D-Ribose 5-phosphate + D-Xylulose 5-phosphate <=> Sedoheptulose 7-phosphate + D-Glyceraldehyde 3-phosphate. Reaction R01641 (HER32_02695, HER32_02710, tkt), as in step 3 of reaction sequence 1.
7) Sedoheptulose 7-phosphate + D-Glyceraldehyde 3-phosphate <=> D-Erythrose 4-phosphate + D-Fructose 6-phosphate. Reaction R08575 (tal, fsa, HER32_03915), as in step 2 of reaction sequence 1.
8) D-Erythrose 4-phosphate + D-Xylulose 5-phosphate <=> D-Fructose 6-phosphate + D-Glyceraldehyde 3-phosphate. Reaction R01067 (HER32_02695, HER32_02710, tkt), as in step 1 of reaction sequence 1.
9) D-Fructose 6-phosphate <=> alpha-D-Glucose 6-phosphate. alpha-D-Glucose 6-phosphate <=> D-Fructose 6-phosphate (R13199, EC 5.3.1.9). Catalysed by transaldolase / glucose-6-phosphate isomerase: HER32_03915.
10) alpha-D-Glucose 6-phosphate <=> beta-D-Glucose 6-phosphate (R02739, EC 5.3.1.9). Catalysed by transaldolase / glucose-6-phosphate isomerase: HER32_03915.

## Reaction sequence 5 (genes listed for only part of it)
1) Acetyl-CoA <=> Pyruvate. Reaction R01196 or R10866. No gene is listed for this step.
2) Pyruvate <=> Phosphoenolpyruvate. Reaction R00199 or R00206. No gene is listed for this step.
3) Phosphoenolpyruvate <=> Oxaloacetate. Reaction R00345. No gene is listed for this step.
  Alternative to steps 2-3: Pyruvate <=> Oxaloacetate. ATP + Pyruvate + HCO3- <=> ADP + Orthophosphate + Oxaloacetate (R00344, EC 6.4.1.1). Catalysed by pyruvate carboxylase: HER32_18180.
4) Oxaloacetate <=> (S)-Malate. (S)-Malate + NAD+ <=> Oxaloacetate + NADH + H+ (R00342, EC 1.1.1.37). Catalysed by malate dehydrogenase: mdh (HER32_15720).
5) (S)-Malate <=> Fumarate. (S)-Malate <=> Fumarate + H2O (R01082, EC 4.2.1.2). Catalysed by fumarate hydratase, class II: fumC (HER32_10430).
6) Fumarate <=> Succinate. Quinone + Succinate <=> Hydroquinone + Fumarate (R02164, EC 1.3.5.1). Catalysed by succinate dehydrogenase flavoprotein subunit: HER32_17100; succinate dehydrogenase iron-sulfur subunit: HER32_17095; succinate dehydrogenase cytochrome b subunit: HER32_17105.
7) Succinate <=> Succinyl-CoA. ATP + Succinate + CoA <=> ADP + Orthophosphate + Succinyl-CoA (R00405, EC 6.2.1.5). Catalysed by succinyl-CoA synthetase alpha subunit: sucD (HER32_14560); succinyl-CoA synthetase beta subunit: sucC (HER32_17565).
8) Succinyl-CoA <=> 2-Oxoglutarate. Reaction R01197. No gene is listed for this step.
9) 2-Oxoglutarate <=> Isocitrate. Isocitrate + NADP+ <=> 2-Oxoglutarate + CO2 + NADPH + H+ (R00267, EC 1.1.1.42). Catalysed by isocitrate dehydrogenase: HER32_00530, icd (HER32_14195), HER32_14545.
10) Isocitrate <=> cis-Aconitate. Isocitrate <=> cis-Aconitate + H2O (R01900, EC 4.2.1.3). Catalysed by aconitate hydratase A / 2-methylisocitrate dehydratase: HER32_17180.
11) cis-Aconitate <=> Citrate. Citrate <=> cis-Aconitate + H2O (R01325, EC 4.2.1.3). Catalysed by aconitate hydratase A / 2-methylisocitrate dehydratase: HER32_17180.
12) Citrate <=> (3S)-Citryl-CoA. Reaction R01322. No gene is listed for this step.
13) (3S)-Citryl-CoA <=> Oxaloacetate + Acetyl-CoA. Reaction R00354. No gene is listed for this step.

## Reaction sequence 6 (genes listed for only part of it)
1) Phenylacetic acid <=> Phenylacetyl-CoA. Reaction R02539. No gene is listed for this step.
2) Phenylacetyl-CoA <=> 2-(1,2-Epoxy-1,2-dihydrophenyl)acetyl-CoA. Phenylacetyl-CoA + Oxygen + NADPH + H+ <=> 2-(1,2-Epoxy-1,2-dihydrophenyl)acetyl-CoA + H2O + NADP+ (R09838, EC 1.14.13.149). Catalysed by ring-1,2-phenylacetyl-CoA epoxidase subunit PaaA: paaA (HER32_03595); ring-1,2-phenylacetyl-CoA epoxidase subunit PaaB: HER32_03600; ring-1,2-phenylacetyl-CoA epoxidase subunit PaaC: paaC (HER32_03605); ring-1,2-phenylacetyl-CoA epoxidase subunit PaaD: paaJ (HER32_03610); ring-1,2-phenylacetyl-CoA epoxidase subunit PaaE: HER32_03630, HER32_12170.
3) 2-(1,2-Epoxy-1,2-dihydrophenyl)acetyl-CoA <=> 2-Oxepin-2(3H)-ylideneacetyl-CoA (R09837, EC 5.3.3.18). Catalysed by 2-(1,2-epoxy-1,2-dihydrophenyl)acetyl-CoA isomerase: HER32_10800.
4) 2-Oxepin-2(3H)-ylideneacetyl-CoA <=> 3-Oxo-5,6-dehydrosuberyl-CoA semialdehyde. 2-Oxepin-2(3H)-ylideneacetyl-CoA + H2O <=> 3-Oxo-5,6-dehydrosuberyl-CoA semialdehyde (R09836, EC 3.3.2.12). Catalysed by oxepin-CoA hydrolase / 3-oxo-5,6-dehydrosuberyl-CoA semialdehyde dehydrogenase: paaZ (HER32_17755).
5) 3-Oxo-5,6-dehydrosuberyl-CoA semialdehyde <=> 3-Oxo-5,6-dehydrosuberyl-CoA. 3-Oxo-5,6-dehydrosuberyl-CoA semialdehyde + NADP+ + H2O <=> 3-Oxo-5,6-dehydrosuberyl-CoA + NADPH + H+ (R09820, EC 1.2.1.91). Catalysed by oxepin-CoA hydrolase / 3-oxo-5,6-dehydrosuberyl-CoA semialdehyde dehydrogenase: paaZ.
6) 3-Oxo-5,6-dehydrosuberyl-CoA <=> 5-Carboxy-2-pentenoyl-CoA. 3-Oxo-5,6-dehydrosuberyl-CoA + CoA <=> 5-Carboxy-2-pentenoyl-CoA + Acetyl-CoA (R09839, EC 2.3.1.223). Catalysed by 2-(1,2-epoxy-1,2-dihydrophenyl)acetyl-CoA isomerase: HER32_10800.
7) 5-Carboxy-2-pentenoyl-CoA <=> (3S)-3-Hydroxyadipyl-CoA. 5-Carboxy-2-pentenoyl-CoA + H2O <=> (3S)-3-Hydroxyadipyl-CoA (R06942, EC 4.2.1.17). Catalysed by enoyl-CoA hydratase: HER32_19265.
8) (3S)-3-Hydroxyadipyl-CoA <=> 3-Oxoadipyl-CoA. (3S)-3-Hydroxyadipyl-CoA + NAD+ <=> 3-Oxoadipyl-CoA + NADH + H+ (R06941, EC 1.1.1.157). Catalysed by 3-hydroxybutyryl-CoA dehydrogenase: HER32_00015, HER32_10110, HER32_11145.
9) 3-Oxoadipyl-CoA <=> Succinyl-CoA. Succinyl-CoA + Acetyl-CoA <=> CoA + 3-Oxoadipyl-CoA (R00829, EC 2.3.1.16). Catalysed by acetyl-CoA acyltransferase: HER32_13005.

## Reaction sequence 7 (genes listed for only part of it)
1) Oxaloacetate + Propanoyl-CoA <=> 2-Methylcitrate. Reaction R00931. No gene is listed for this step.
2) 2-Methylcitrate <=> 2-Methyl-trans-aconitate. Reaction R11263. No gene is listed for this step.
3) 2-Methyl-trans-aconitate <=> (Z)-But-2-ene-1,2,3-tricarboxylate. Reaction R11264. No gene is listed for this step.
4) (Z)-But-2-ene-1,2,3-tricarboxylate <=> (2S,3R)-3-Hydroxybutane-1,2,3-tricarboxylate. (2S,3R)-3-Hydroxybutane-1,2,3-tricarboxylate <=> (Z)-But-2-ene-1,2,3-tricarboxylate + H2O (R04425, EC 4.2.1.99). Catalysed by aconitate hydratase A / 2-methylisocitrate dehydratase: HER32_17180.
5) (2S,3R)-3-Hydroxybutane-1,2,3-tricarboxylate <=> Succinate. (2S,3R)-3-Hydroxybutane-1,2,3-tricarboxylate <=> Pyruvate + Succinate (R00409, EC 4.1.3.30). Catalysed by isocitrate/methylisocitrate lyase: aceA (HER32_05715).
6) Succinate <=> Fumarate. Reaction R02164 (HER32_17100, HER32_17095, HER32_17105), as in step 6 of reaction sequence 5.
7) Fumarate <=> (S)-Malate. Reaction R01082 (fumC), as in step 5 of reaction sequence 5.
8) (S)-Malate <=> Oxaloacetate. Reaction R00342 (mdh), as in step 4 of reaction sequence 5. Alternatively: (S)-Malate + Quinone <=> Oxaloacetate + Hydroquinone (R00361, EC 1.1.5.4). Catalysed by malate dehydrogenase (quinone): HER32_03910.

## Reaction sequence 8 (genes listed for only part of it)
1) Phosphoenolpyruvate <=> (2R)-O-Phospho-3-sulfolactate. (2R)-O-Phospho-3-sulfolactate <=> Sulfite + Phosphoenolpyruvate (R07476, EC 4.4.1.19). Catalysed by phosphosulfolactate synthase: HER32_08165.
2) (2R)-O-Phospho-3-sulfolactate <=> (2R)-3-Sulfolactate. (2R)-O-Phospho-3-sulfolactate + H2O <=> (2R)-3-Sulfolactate + Orthophosphate (R05789, EC 3.1.3.71). Catalysed by 2-phosphosulfolactate phosphatase: HER32_05760.
3) (2R)-3-Sulfolactate <=> 3-Sulfopyruvate. (2R)-3-Sulfolactate + NAD+ <=> 3-Sulfopyruvate + NADH + H+ (R07136, EC 1.1.1.337, 1.1.1.37). Catalysed by malate dehydrogenase: mdh; L-2-hydroxycarboxylate dehydrogenase (NAD+): HER32_07605.
4) 3-Sulfopyruvate <=> Sulfoacetaldehyde. Reaction R05774. No gene is listed for this step.
5) Sulfoacetaldehyde <=> Coenzyme M. Reaction R09153. No gene is listed for this step.

## Reaction sequence 9 (genes listed for only part of it)
1) Sulfate <=> Adenylyl sulfate. ATP + Sulfate <=> Diphosphate + Adenylyl sulfate (R00529, EC 2.7.7.4). Catalysed by sulfate adenylyltransferase subunit 1: HER32_18450; sulfate adenylyltransferase subunit 2: cysD (HER32_18455).
2) Adenylyl sulfate <=> 3'-Phosphoadenylyl sulfate. Reaction R00509. No gene is listed for this step.
3) 3'-Phosphoadenylyl sulfate <=> Sulfite. Thioredoxin + 3'-Phosphoadenylyl sulfate <=> Thioredoxin disulfide + Sulfite + Adenosine 3',5'-bisphosphate (R02021, EC 1.8.4.8). Catalysed by phosphoadenosine phosphosulfate reductase: HER32_18460.
4) Sulfite <=> Hydrogen sulfide. Hydrogen sulfide + 3 NADP+ + 3 H2O <=> Sulfite + 3 NADPH + 3 H+ (R00858, EC 1.8.1.2). Catalysed by sulfite reductase (NADPH) flavoprotein alpha-component: HER32_18440; sulfite reductase (NADPH) hemoprotein beta-component: cysI (HER32_18425).

## Reaction sequence 10
1) Nitrate <=> Nitrite. Nitrite + H2O + 2 Oxidized ferredoxin <=> Nitrate + 2 Reduced ferredoxin (R00791, EC 1.7.7.2). Catalysed by ferredoxin-nitrate reductase: HER32_13895.
2) Nitrite <=> Ammonia. Ammonia + 3 NAD+ + 2 H2O <=> Nitrite + 3 NADH + 3 H+ (R00787, EC 1.7.1.15). Catalysed by nitrite reductase (NADH) large subunit: nirB (HER32_13875); nitrite reductase (NADH) small subunit: nirD (HER32_13880).

## Further reactions
  Acetyl-CoA <=> Malonyl-CoA. ATP + Acetyl-CoA + HCO3- <=> ADP + Orthophosphate + Malonyl-CoA (R00742, EC 6.4.1.2). Catalysed by acetyl-CoA carboxylase, biotin carboxylase subunit: accC (HER32_00445), accC (HER32_18865); acetyl-CoA carboxylase carboxyl transferase subunit alpha: HER32_01620; acetyl-CoA carboxylase carboxyl transferase subunit beta: HER32_06500; acetyl-CoA carboxylase biotin carboxyl carrier protein: accB (HER32_18870).
  3-Hydroxypropionyl-CoA <=> Propenoyl-CoA. 3-Hydroxypropionyl-CoA <=> Propenoyl-CoA + H2O (R03045, EC 4.2.1.17). Catalysed by enoyl-CoA hydratase: HER32_19265.
  Propanoyl-CoA <=> (S)-Methylmalonyl-CoA. ATP + Propanoyl-CoA + HCO3- <=> ADP + Orthophosphate + (S)-Methylmalonyl-CoA (R01859, EC 6.4.1.3). Catalysed by propionyl-CoA carboxylase beta subunit: HER32_15805.
  (S)-Methylmalonyl-CoA <=> (R)-Methylmalonyl-CoA. (R)-Methylmalonyl-CoA <=> (S)-Methylmalonyl-CoA (R02765, EC 5.1.99.1). Catalysed by methylmalonyl-CoA/ethylmalonyl-CoA epimerase: mce (HER32_03690).
  (R)-Methylmalonyl-CoA <=> Succinyl-CoA (R00833, EC 5.4.99.2). Catalysed by methylmalonyl-CoA mutase: HER32_05980, scpA (HER32_05985).
  Crotonoyl-CoA <=> (S)-3-Hydroxybutanoyl-CoA. (S)-3-Hydroxybutanoyl-CoA <=> Crotonoyl-CoA + H2O (R03026, EC 4.2.1.17). Catalysed by enoyl-CoA hydratase: HER32_19265.
  (S)-3-Hydroxybutanoyl-CoA <=> Acetoacetyl-CoA. (S)-3-Hydroxybutanoyl-CoA + NAD+ <=> Acetoacetyl-CoA + NADH + H+ (R01975, EC 1.1.1.35). Catalysed by 3-hydroxyacyl-CoA dehydrogenase: HER32_12995.
  Acetoacetyl-CoA <=> Acetyl-CoA. 2 Acetyl-CoA <=> CoA + Acetoacetyl-CoA (R00238, EC 2.3.1.16, 2.3.1.9). Catalysed by acetyl-CoA C-acetyltransferase: HER32_18690; acetyl-CoA acyltransferase: HER32_13005.
  2-Hydroxymuconate semialdehyde <=> 2-Hydroxymuconate. 2-Hydroxymuconate semialdehyde + NAD+ + H2O <=> 2-Hydroxymuconate + NADH + H+ (R02762, EC 1.2.1.85). Catalysed by aminomuconate-semialdehyde/2-hydroxymuconate-6-semialdehyde dehydrogenase: HER32_09595.
  2-Hydroxy-5-methyl-cis,cis-muconic semialdehyde <=> 2-Hydroxy-5-methyl-cis,cis-muconate. 2-Hydroxy-5-methyl-cis,cis-muconic semialdehyde + NAD+ + H2O <=> 2-Hydroxy-5-methyl-cis,cis-muconate + NADH + H+ (R05353, EC 1.2.1.85). Catalysed by aminomuconate-semialdehyde/2-hydroxymuconate-6-semialdehyde dehydrogenase: HER32_09595.
  (2S)-Ethylmalonyl-CoA <=> (2R)-Ethylmalonyl-CoA (R09979, EC 5.1.99.1). Catalysed by methylmalonyl-CoA/ethylmalonyl-CoA epimerase: mce.
  Oxaloacetate + Acetyl-CoA <=> Citrate. Citrate + CoA <=> Acetyl-CoA + H2O + Oxaloacetate (R00351, EC 2.3.3.1). Catalysed by citrate synthase: HER32_20115.
  Isocitrate <=> Oxalosuccinate. Isocitrate + NADP+ <=> Oxalosuccinate + NADPH + H+ (R01899, EC 1.1.1.42). Catalysed by isocitrate dehydrogenase: HER32_00530, icd, HER32_14545.
  Oxalosuccinate <=> 2-Oxoglutarate. Oxalosuccinate <=> 2-Oxoglutarate + CO2 (R00268, EC 1.1.1.42). Catalysed by isocitrate dehydrogenase: HER32_00530, icd, HER32_14545.
  2-Oxoglutarate <=> L-Glutamate. L-Glutamate + NADP+ + H2O <=> 2-Oxoglutarate + Ammonia + NADPH + H+ (R00248, EC 1.4.1.13, 1.4.1.3). Catalysed by glutamate dehydrogenase (NAD(P)+): HER32_09730; glutamate synthase (NADPH) large chain: gltB (HER32_02640); glutamate synthase (NADPH) small chain: HER32_02645.
  5-Oxopentanoate <=> Glutarate. 5-Oxopentanoate + NAD+ + H2O <=> Glutarate + NADH + H+ (R02401, EC 1.2.1.20). Catalysed by succinate-semialdehyde dehydrogenase / glutarate-semialdehyde dehydrogenase: HER32_18990.
  Glutaryl-CoA <=> Crotonoyl-CoA. Glutaryl-CoA + Electron-transferring flavoprotein <=> Crotonoyl-CoA + Reduced electron-transferring flavoprotein + CO2 (R02488, EC 1.3.8.6). Catalysed by glutaryl-CoA dehydrogenase: HER32_07205.
  L-2-Aminoadipate 6-semialdehyde <=> L-2-Aminoadipate (R13037). Catalysed by L-aminoadipate-semialdehyde dehydrogenase: HER32_07520.
  Glycine <=> L-Serine. 5,10-Methylenetetrahydrofolate + Glycine + H2O <=> Tetrahydrofolate + L-Serine (R00945, EC 2.1.2.1). Catalysed by glycine hydroxymethyltransferase: HER32_10615.
  2-Phospho-D-glycerate <=> Phosphoenolpyruvate. 2-Phospho-D-glycerate <=> Phosphoenolpyruvate + H2O (R00658, EC 4.2.1.11). Catalysed by enolase 1/2/3: eno (HER32_07680).
  Coenzyme M 7-mercaptoheptanoylthreonine-phosphate heterodisulfide <=> Coenzyme B + Coenzyme M. Coenzyme M 7-mercaptoheptanoylthreonine-phosphate heterodisulfide + Dihydromethanophenazine <=> Coenzyme B + Coenzyme M + Methanophenazine (R04540, EC 1.8.98.1). Catalysed by heterodisulfide reductase subunit D: HER32_10015.
  Acetate <=> Acetyl-CoA. ATP + Acetate + CoA <=> AMP + Diphosphate + Acetyl-CoA (R00235, EC 6.2.1.1). Catalysed by acetyl-CoA synthetase: acs (HER32_19610).
  10-Formyltetrahydrofolate <=> 5,10-Methenyltetrahydrofolate. 5,10-Methenyltetrahydrofolate + H2O <=> 10-Formyltetrahydrofolate + H+ (R01655, EC 3.5.4.9). Catalysed by methylenetetrahydrofolate dehydrogenase (NADP+) / methenyltetrahydrofolate cyclohydrolase: HER32_20090.
  5,10-Methenyltetrahydrofolate <=> 5,10-Methylenetetrahydrofolate. 5,10-Methylenetetrahydrofolate + NADP+ <=> 5,10-Methenyltetrahydrofolate + NADPH (R01220, EC 1.5.1.5). Catalysed by methylenetetrahydrofolate dehydrogenase (NADP+) / methenyltetrahydrofolate cyclohydrolase: HER32_20090.
  5,10-Methylenetetrahydrofolate <=> 5-Methyltetrahydrofolate. 5-Methyltetrahydrofolate + NAD+ <=> 5,10-Methylenetetrahydrofolate + NADH + H+ (R07168, EC 1.5.1.54). Catalysed by methylenetetrahydrofolate reductase (NADH): metF (HER32_09055).
  L-Aspartate <=> 4-Phospho-L-aspartate. ATP + L-Aspartate <=> ADP + 4-Phospho-L-aspartate (R00480, EC 2.7.2.4). Catalysed by aspartate kinase: HER32_04140, HER32_19270; bifunctional aspartokinase / homoserine dehydrogenase 1: thrA (HER32_10925).
  4-Phospho-L-aspartate <=> L-Aspartate 4-semialdehyde. L-Aspartate 4-semialdehyde + Orthophosphate + NADP+ <=> 4-Phospho-L-aspartate + NADPH + H+ (R02291, EC 1.2.1.11). Catalysed by aspartate-semialdehyde dehydrogenase: HER32_08280.
  L-Ribulose 5-phosphate <=> D-Xylulose 5-phosphate (R05850, EC 5.1.3.4). Catalysed by L-ribulose-5-phosphate 4-epimerase: HER32_04255.
  2-Dehydro-3-deoxy-6-phospho-D-gluconate <=> Pyruvate + D-Glyceraldehyde 3-phosphate. 2-Dehydro-3-deoxy-6-phospho-D-gluconate <=> D-Glyceraldehyde 3-phosphate + Pyruvate (R05605, EC 4.1.2.14). Catalysed by 2-dehydro-3-deoxyphosphogluconate aldolase / (4S)-4-hydroxy-2-oxoglutarate aldolase: HER32_13930.
  3-Oxopropanoate <=> Acetyl-CoA. 3-Oxopropanoate + CoA + NAD+ <=> Acetyl-CoA + CO2 + NADH + H+ (R00705, EC 1.2.1.18, 1.2.1.27). Catalysed by malonate-semialdehyde dehydrogenase (acetylating) / methylmalonate-semialdehyde dehydrogenase: HER32_16325.
  3-Oxopropanoate <=> Acetyl-CoA. 3-Oxopropanoate + CoA + NADP+ <=> Acetyl-CoA + CO2 + NADPH + H+ (R00706, EC 1.2.1.18). Catalysed by malonate-semialdehyde dehydrogenase (acetylating) / methylmalonate-semialdehyde dehydrogenase: HER32_16325.
  D-Fructose 6-phosphate <=> D-Fructose 1,6-bisphosphate. ATP + D-Fructose 6-phosphate <=> ADP + D-Fructose 1,6-bisphosphate (R00756, EC 2.7.1.11). Catalysed by 6-phosphofructokinase 1: pfkA (HER32_02760); 6-phosphofructokinase 2: HER32_14050.
  Oxaloacetate <=> Phosphoenolpyruvate. ATP + Oxaloacetate <=> ADP + Phosphoenolpyruvate + CO2 (R00341, EC 4.1.1.49). Catalysed by phosphoenolpyruvate carboxykinase (ATP): pckA (HER32_01565).
  (S)-Malate <=> Pyruvate + CO2. (S)-Malate + NADP+ <=> Pyruvate + CO2 + NADPH + H+ (R00216, EC 1.1.1.40). Catalysed by malate dehydrogenase (oxaloacetate-decarboxylating)(NADP+): HER32_08480.
  3-(Methylthio)propanoate <=> 3-(Methylthio)propanoyl-CoA. ATP + 3-(Methylthio)propanoate + CoA <=> AMP + Diphosphate + 3-(Methylthio)propanoyl-CoA (R10820, EC 6.2.1.44). Catalysed by 3-(methylthio)propionyl---CoA ligase: HER32_03295.
  Acetaldehyde <=> Acetate. Acetaldehyde + NAD+ + H2O <=> Acetate + NADH + H+ (R00710, EC 1.2.1.3). Catalysed by aldehyde dehydrogenase (NAD+): HER32_11635.
  Acetaldehyde <=> Acetate. Acetaldehyde + NADP+ + H2O <=> Acetate + NADPH + H+ (R00711, EC 1.2.1.-). Catalysed by aldehyde dehydrogenase: HER32_14740.
  Fumarate + Acetoacetate <=> 4-Fumarylacetoacetate. Acetoacetate + Fumarate <=> 4-Fumarylacetoacetate + H2O (R01364, EC 3.7.1.2). Catalysed by fumarylacetoacetase: fahA (HER32_19630).
  (S)-Malate <=> Glyoxylate. (S)-Malate + CoA <=> Acetyl-CoA + H2O + Glyoxylate (R00472, EC 2.3.3.9). Catalysed by malate synthase: aceB (HER32_05720).
  Pyruvate <=> Phosphoenolpyruvate. ATP + Pyruvate <=> ADP + Phosphoenolpyruvate (R00200, EC 2.7.1.40). Catalysed by pyruvate kinase: pyk (HER32_15095).

This pathway is Microbial metabolism in diverse environments - Hymenobacter sp. BT18.
KEGG pathway hrs01120
Class: Pathway map
